AGORA2 Enterococcus durans ERR2230121: Fructose and mannose metabolism
Organism: Enterococcus durans ERR2230121
5 reactions and 9 genes.

1. D-Fructose 1-Phosphate D-Glyceraldehyde-3-Phosphate-Lyase (FBA2), EC 4.1.2.13
   D-Fructose 1-phosphate <=> Dihydroxyacetone phosphate + D-Glyceraldehyde  (cytosol)
   Genes: ERR2230121.contigs.RAST.CDS.31 or ERR2230121.contigs.RAST.CDS.2844 or ERR2230121.contigs.RAST.CDS.2902 or ERR2230121.contigs.RAST.CDS.40

2. Hexokinase (D-Mannose:ATP) (HEX4), EC 2.7.1.1, 2.7.1.7
   ATP + D-Mannose => ADP + proton + D-Mannose 6-phosphate  (cytosol)

3. Mannose-6-Phosphate Isomerase (MAN6PI), EC 5.3.1.8
   D-Mannose 6-phosphate <=> D-Fructose 6-phosphate  (cytosol)
   Genes: ERR2230121.contigs.RAST.CDS.1082 or ERR2230121.contigs.RAST.CDS.4

4. Hexokinase (D-Fructose:ATP) (HEX7), EC 2.7.1.1, 2.7.1.4
   ATP + D-Fructose => ADP + D-Fructose 6-phosphate + proton  (cytosol)
   Genes: ERR2230121.contigs.RAST.CDS.2890

5. Alpha-galactosidase (EC 3.2.1.22) (MANA4)
   Water + mannotriose (beta-1,4) <=> D-Galactose + Melibiose  (cytosol)
   Genes: ERR2230121.contigs.RAST.CDS.843 or ERR2230121.contigs.RAST.CDS.820